Pyrimidine metabolism - Staphylococcus aureus USA300-ISMMS1 (MRSA)
KEGG pathway saui00240
Organism: Staphylococcus aureus USA300-ISMMS1 (MRSA) (Prokaryotes > Bacteria > Bacilli > Staphylococcus)
The steps and any description are KEGG's general ones. This genome's genes are matched to them by orthology.
Class: Metabolism > Nucleotide metabolism

Pyrimidine deoxyribonucleotide biosynthesis, UDP => dTTP (module M00938, complete in this genome):
Step 1: UDP => dUDP. dUDP + Thioredoxin disulfide + H2O <=> Thioredoxin + UDP (R02018, EC 1.17.4.1). Catalysed by ribonucleoside-diphosphate reductase alpha chain: AZ30_03800; ribonucleoside-diphosphate reductase beta chain: AZ30_03805.
Step 2: dUDP <=> dUTP. ATP + dUDP <=> ADP + dUTP (R02331, EC 2.7.4.6). Catalysed by nucleoside-diphosphate kinase: AZ30_07175.
Step 3: dUTP => dUMP. dUTP + H2O <=> dUMP + Diphosphate (R02100, EC 3.6.1.23). Catalysed by dUTP diphosphatase: AZ30_10510.
Step 4: dUMP => dTMP. dUMP + 5,10-Methylenetetrahydrofolate <=> Dihydrofolate + dTMP (R02101, EC 2.1.1.45). Catalysed by thymidylate synthase: AZ30_06970.
Step 5: dTMP => dTDP. ATP + dTMP <=> ADP + dTDP (R02094, EC 2.7.4.9). Catalysed by dTMP kinase: AZ30_02360.
Step 6: dTDP <=> dTTP. ATP + dTDP <=> ADP + dTTP (R02093, EC 2.7.4.6). Catalysed by nucleoside-diphosphate kinase: AZ30_07175.

Pyrimidine ribonucleotide biosynthesis, UMP => UDP/UTP,CDP/CTP (module M00052, complete in this genome):
Step 1: UMP <=> UDP. ATP + UMP <=> ADP + UDP (R00158, EC 2.7.4.22). Catalysed by uridylate kinase: pyrH (AZ30_06055).
Step 2: UDP <=> UTP. ATP + UDP <=> ADP + UTP (R00156, EC 2.7.4.6). Catalysed by nucleoside-diphosphate kinase: AZ30_07175.
Step 3: UTP => CTP. ATP + UTP + Ammonia <=> ADP + Orthophosphate + CTP (R00571, EC 6.3.4.2). Catalysed by CTP synthase: pyrG (AZ30_11230). Alternatively: ATP + UTP + L-Glutamine + H2O <=> ADP + Orthophosphate + CTP + L-Glutamate (R00573, EC 6.3.4.2). Catalysed by CTP synthase: pyrG.
Step 4: CTP <=> CDP. ATP + CDP <=> ADP + CTP (R00570, EC 2.7.4.6). Catalysed by nucleoside-diphosphate kinase: AZ30_07175.

Deoxyribonucleotide biosynthesis, ADP/GDP/CDP/UDP => dATP/dGTP/dCTP/dUTP (module M00053, complete in this genome):
Step 1: ADP => dADP. dADP + Thioredoxin disulfide + H2O <=> Thioredoxin + ADP (R02017, EC 1.17.4.1). Catalysed by ribonucleoside-diphosphate reductase alpha chain: AZ30_03800; ribonucleoside-diphosphate reductase beta chain: AZ30_03805.
Step 2: dADP => dATP. ATP + dADP <=> ADP + dATP (R01137, EC 2.7.4.6). Catalysed by nucleoside-diphosphate kinase: AZ30_07175.
Step 3: New starting compound: GDP => dGDP. dGDP + Thioredoxin disulfide + H2O <=> GDP + Thioredoxin (R02019, EC 1.17.4.1). Catalysed by ribonucleoside-diphosphate reductase alpha chain: AZ30_03800; ribonucleoside-diphosphate reductase beta chain: AZ30_03805.
Step 4: dGDP => dGTP. ATP + dGDP <=> ADP + dGTP (R01857, EC 2.7.4.6). Catalysed by nucleoside-diphosphate kinase: AZ30_07175.
Step 5: New starting compound: CDP => dCDP. dCDP + Thioredoxin disulfide + H2O <=> Thioredoxin + CDP (R02024, EC 1.17.4.1). Catalysed by ribonucleoside-diphosphate reductase alpha chain: AZ30_03800; ribonucleoside-diphosphate reductase beta chain: AZ30_03805.
Step 6: dCDP <=> dCTP. ATP + dCDP <=> ADP + dCTP (R02326, EC 2.7.4.6). Catalysed by nucleoside-diphosphate kinase: AZ30_07175.
Step 7: New starting compound: UDP => dUDP. Reaction R02018 (AZ30_03800, AZ30_03805), as in step 1 of module M00938.
Step 8: dUDP <=> dUTP. Reaction R02331 (AZ30_07175), as in step 2 of module M00938.

De novo pyrimidine biosynthesis, glutamine (+ PRPP) => UMP (module M00051, partly present):
Step 1: L-Glutamine => Carbamoyl phosphate. 2 ATP + L-Glutamine + HCO3- + H2O <=> 2 ADP + Orthophosphate + L-Glutamate + Carbamoyl phosphate (R00575, EC 6.3.5.5). Catalysed by carbamoyl-phosphate synthase large subunit: AZ30_05775; carbamoyl-phosphate synthase small subunit: AZ30_05770.
Step 2: Carbamoyl phosphate => N-Carbamoyl-L-aspartate. Carbamoyl phosphate + L-Aspartate <=> Orthophosphate + N-Carbamoyl-L-aspartate (R01397, EC 2.1.3.2). Catalysed by aspartate carbamoyltransferase catalytic subunit: AZ30_05760.
Step 3: N-Carbamoyl-L-aspartate <=> (S)-Dihydroorotate. (S)-Dihydroorotate + H2O <=> N-Carbamoyl-L-aspartate (R01993, EC 3.5.2.3). Catalysed by dihydroorotase: AZ30_05765.
Step 4: (S)-Dihydroorotate <=> Orotate. (S)-Dihydroorotate + Fumarate <=> Orotate + Succinate (R01867, EC 1.3.98.1). Catalysed by dihydroorotate dehydrogenase (fumarate): AZ30_13560.
Step 5: Orotate + 5-Phospho-alpha-D-ribose 1-diphosphate <=> Orotidine 5'-phosphate. Orotidine 5'-phosphate + Diphosphate <=> Orotate + 5-Phospho-alpha-D-ribose 1-diphosphate (R01870, EC 2.4.2.10). Catalysed by orotate phosphoribosyltransferase: AZ30_05785.
Step 6: Orotidine 5'-phosphate => UMP. Orotidine 5'-phosphate <=> UMP + CO2 (R00965, EC 4.1.1.23). Catalysed by orotidine-5'-phosphate decarboxylase: AZ30_05780.

Further reactions:
  Uracil => UMP. UMP + Diphosphate <=> Uracil + 5-Phospho-alpha-D-ribose 1-diphosphate (R00966, EC 2.4.2.9). Catalysed by uracil phosphoribosyltransferase: upp (AZ30_11155); pyrimidine operon attenuation protein / uracil phosphoribosyltransferase: AZ30_05750.
  Uridine => UMP. ATP + Uridine <=> ADP + UMP (R00964, EC 2.7.1.48). Catalysed by uridine kinase: AZ30_08200.
  Uracil <=> Pseudouridine 5'-phosphate. Uracil + D-Ribose 5-phosphate <=> Pseudouridine 5'-phosphate + H2O (R01055, EC 4.2.1.70). Catalysed by pseudouridylate synthase: AZ30_01605.
  Uridine => UMP. UTP + Uridine <=> UDP + UMP (R00967). Catalysed by uridine kinase: AZ30_08200.
  Uridine => UMP. GTP + Uridine <=> GDP + UMP (R00968, EC 2.7.1.48). Catalysed by uridine kinase: AZ30_08200.
  Uridine => UMP. ITP + Uridine <=> IDP + UMP (R00970). Catalysed by uridine kinase: AZ30_08200.
  Uridine <=> Uracil. Uridine + Orthophosphate <=> Uracil + alpha-D-Ribose 1-phosphate (R01876, EC 2.4.2.2). Catalysed by pyrimidine-nucleoside phosphorylase: deoA (AZ30_11275).
  Uridine => UMP. dGTP + Uridine <=> dGDP + UMP (R01880). Catalysed by uridine kinase: AZ30_08200.
  Uridine => UMP. dTTP + Uridine <=> dTDP + UMP (R02097). Catalysed by uridine kinase: AZ30_08200.
  Uridine => UMP. dCTP + Uridine <=> dCDP + UMP (R02327). Catalysed by uridine kinase: AZ30_08200.
  Uridine => UMP. dUTP + Uridine <=> dUDP + UMP (R02332). Catalysed by uridine kinase: AZ30_08200.
  dUMP => dUDP. ATP + dUMP <=> ADP + dUDP (R02098, EC 2.7.4.9). Catalysed by dTMP kinase: AZ30_02360.
  Deoxyuridine => dUMP. ATP + Deoxyuridine <=> ADP + dUMP (R02099, EC 2.7.1.21). Catalysed by thymidine kinase: AZ30_11190.
  Deoxyuridine <=> Uracil. Deoxyuridine + Orthophosphate <=> Uracil + 2-Deoxy-D-ribose 1-phosphate (R02484, EC 2.4.2.2). Catalysed by pyrimidine-nucleoside phosphorylase: deoA.
  Thymidine => dTMP. ATP + Thymidine <=> ADP + dTMP (R01567, EC 2.7.1.21). Catalysed by thymidine kinase: AZ30_11190.
  Thymidine <=> Thymine + 2-Deoxy-D-ribose 1-phosphate. Thymidine + Orthophosphate <=> Thymine + 2-Deoxy-D-ribose 1-phosphate (R01570, EC 2.4.2.2). Catalysed by pyrimidine-nucleoside phosphorylase: deoA.
  UTP => dUTP. UTP + Formate <=> dUTP + CO2 + H2O (R11635, EC 1.1.98.6). Catalysed by ribonucleoside-triphosphate reductase (formate): AZ30_13690.
  Cytosine <=> Cytidine. Cytidine + Orthophosphate <=> Cytosine + alpha-D-Ribose 1-phosphate (R02296, EC 2.4.2.2). Catalysed by pyrimidine-nucleoside phosphorylase: deoA.
  Cytidine => CMP. ATP + Cytidine <=> ADP + CMP (R00513, EC 2.7.1.48). Catalysed by uridine kinase: AZ30_08200.
  Cytidine => CMP. UTP + Cytidine <=> UDP + CMP (R00516). Catalysed by uridine kinase: AZ30_08200.
  CMP <=> CDP. ATP + CMP <=> ADP + CDP (R00512, EC 2.7.4.25). Catalysed by CMP/dCMP kinase: AZ30_07215.
  dCMP => dUMP. dCMP + H2O <=> dUMP + Ammonia (R01663, EC 3.5.4.12). Catalysed by dCMP deaminase: AZ30_08095.
  Deoxycytidine => dCMP. ATP + Deoxycytidine <=> ADP + dCMP (R01666, EC 2.7.1.74). Catalysed by deoxyadenosine/deoxycytidine kinase: AZ30_02815.
  dCMP <=> dCDP. ATP + dCMP <=> ADP + dCDP (R01665, EC 2.7.4.25). Catalysed by CMP/dCMP kinase: AZ30_07215.
  2'-Deoxy-5-hydroxymethylcytidine-5'-diphosphate => 2'-Deoxy-5-hydroxymethylcytidine-5'-triphosphate. 2'-Deoxy-5-hydroxymethylcytidine-5'-diphosphate + ATP <=> 2'-Deoxy-5-hydroxymethylcytidine-5'-triphosphate + ADP (R00139, EC 2.7.4.6). Catalysed by nucleoside-diphosphate kinase: AZ30_07175.
  Deoxycytidine => Deoxyuridine. Deoxycytidine + H2O <=> Deoxyuridine + Ammonia (R02485, EC 3.5.4.5). Catalysed by cytidine deaminase: AZ30_07995.
  Cytidine => CMP. GTP + Cytidine <=> GDP + CMP (R00517, EC 2.7.1.48). Catalysed by uridine kinase: AZ30_08200.
  Cytidine => CMP. dATP + Cytidine <=> dADP + CMP (R01548). Catalysed by uridine kinase: AZ30_08200.
  Cytidine => Uridine. Cytidine + H2O <=> Uridine + Ammonia (R01878, EC 3.5.4.5). Catalysed by cytidine deaminase: AZ30_07995.
  Cytidine => CMP. dGTP + Cytidine <=> dGDP + CMP (R02091). Catalysed by uridine kinase: AZ30_08200.
  Cytidine => CMP. dCTP + Cytidine <=> dCDP + CMP (R02371). Catalysed by uridine kinase: AZ30_08200.
  Cytidine => CMP. dUTP + Cytidine <=> dUDP + CMP (R02372). Catalysed by uridine kinase: AZ30_08200.
  CTP => dCTP. CTP + Formate <=> dCTP + CO2 + H2O (R11636, EC 1.1.98.6). Catalysed by ribonucleoside-triphosphate reductase (formate): AZ30_13690.
  2',3'-Cyclic UMP => 3'-UMP. 2',3'-Cyclic UMP + H2O <=> 3'-UMP (R03538, EC 3.1.4.16). Catalysed by 2',3'-cyclic-nucleotide 2'-phosphodiesterase: AZ30_06205.
  2',3'-Cyclic CMP => 3'-CMP. 2',3'-Cyclic CMP + H2O <=> 3'-CMP (R03929, EC 3.1.4.16). Catalysed by 2',3'-cyclic-nucleotide 2'-phosphodiesterase: AZ30_06205.

Modules complete in this genome:
  Pyrimidine ribonucleotide biosynthesis, UMP => UDP/UTP,CDP/CTP (M00052)
  Deoxyribonucleotide biosynthesis, ADP/GDP/CDP/UDP => dATP/dGTP/dCTP/dUTP (M00053)
  Pyrimidine deoxyribonucleotide biosynthesis, UDP => dTTP (M00938)
